Lactobacillus plantarum strain CRL 1506 (Tjmoutinho/Lactobacillus): Reactions with no subsystem (part 1 of 2)
Organism: Lactiplantibacillus plantarum
288 reactions and 247 genes.

1. N-Acyl-L-aspartate amidohydrolase, EC 3.5.1.15
   H2O + N-Acyl-L-aspartate <=> L-Aspartate + Carboxylic acid  (cytosol)
   Genes: 1590_._167_._peg_._2460

2. aminopeptidase, EC 3.4.13.18
   H2O + gly-asp-L <=> Glycine + L-Aspartate  (cytosol)
   Genes: 1590_._167_._peg_._1546 or 1590_._167_._peg_._2401

3. Gly-Phe aminopeptidase, EC 3.4.11.2
   H2O + Gly-Phe <=> Glycine + L-Phenylalanine  (cytosol)
   Genes: 1590_._167_._peg_._1546 or 1590_._167_._peg_._2401

4. aminopeptidase, EC 3.4.13.18
   H2O + L-alanylglycine <=> Glycine + L-Alanine  (cytosol)
   Genes: 1590_._167_._peg_._1546 or 1590_._167_._peg_._2401

5. Gly-Try aminopeptidase, EC 3.4.11.2
   H2O + Gly-Tyr <=> Glycine + L-Tyrosine  (cytosol)
   Genes: 1590_._167_._peg_._1546 or 1590_._167_._peg_._2401

6. aminopeptidase, EC 3.4.13.18
   H2O + Gly-Gln <=> Glycine + L-Glutamine  (cytosol)
   Genes: 1590_._167_._peg_._1546 or 1590_._167_._peg_._2401

7. Gly-Cys aminopeptidase, EC 3.4.11.2
   H2O + Gly-Cys <=> Glycine + L-Cysteine  (cytosol)
   Genes: 1590_._167_._peg_._1546 or 1590_._167_._peg_._2401

8. methionyl aminopeptidase
   H2O + gly-glu-L <=> L-Glutamate + Glycine  (cytosol)
   Genes: 1590_._167_._peg_._1546 or 1590_._167_._peg_._2401

9. 10-Formyltetrahydrofolate:L-glutamate ligase (ADP-forming), EC 6.3.2.12, 6.3.2.17
   ATP + L-Glutamate + 10-Formyltetrahydrofolate => ADP + Phosphate + H+ + 10-Formyl-THF-L-glutamate  (cytosol)
   Genes: (1590_._167_._peg_._1046 or 1590_._167_._peg_._1339) and (1590_._167_._peg_._1046 or 1590_._167_._peg_._1339)

10. methionyl aminopeptidase
   H2O + ala-L-glu-L <=> L-Glutamate + L-Alanine  (cytosol)
   Genes: 1590_._167_._peg_._1546 or 1590_._167_._peg_._2401

11. 4-Hydroxy-L-glutamate:2-oxoglutarate aminotransferase, EC 2.6.1.23
   2-Oxoglutarate + 4-Hydroxy-L-glutamate <=> L-Glutamate + 4-Hydroxy-2-oxoglutarate  (cytosol)
   Genes: 1590_._167_._peg_._2135 or 1590_._167_._peg_._2514 or 1590_._167_._peg_._2515 or 1590_._167_._peg_._2883 or 1590_._167_._peg_._587 or 1590_._167_._peg_._890 or 1590_._167_._peg_._892

12. ATP:L-glutamate 1-phosphotransferase, EC 2.7.2.13
   ATP + L-Glutamate + H+ <=> ADP + L-Glutamyl 1-phosphate  (cytosol)
   Genes: 1590_._167_._peg_._1303

13. GramPositiveBiomass auto biomass
   41.2914 ATP + 0.00793966 NAD + 0.00793966 NADP + 0.00793966 CoA + 0.00793966 FAD + 0.00793966 Pyridoxal phosphate + 0.00793966 S-Adenosyl-L-methionine + 0.261005 L-Glutamate + 0.00793966 Heme + 0.00793966 Mn2+ + 0.409331 Glycine + 0.00793966 Zn2+ + 0.267561 L-Alanine + 0.0424026 GTP + 0.323695 L-Lysine + 0.148326 L-Aspartate + 0.00793966 GSH + 0.00793966 Sulfate + 0.193398 L-Arginine + 0.0261242 CTP + 0.261005 L-Glutamine + 0.216753 L-Serine + 0.00793966 TPP + 0.00793966 Cu2+ + 0.113498 L-Methionine + 0.0282247 UTP + 0.00793966 Ca2+ + 0.0544956 L-Tryptophan + 0.176189 L-Phenylalanine + 41.257 H+ + 0.11104 L-Tyrosine + 0.056954 L-Cysteine + 0.00793966 Tetrahydrofolate + 0.00793966 Cl- + 0.34746 L-Leucine + 0.0149021 dATP + 0.00793966 Putrescine + 0.0819482 L-Histidine + 0.161028 L-Proline + 0.148326 L-Asparagine + 0.00793966 Co2+ + 0.307716 L-Valine + 0.186842 L-Threonine + 0.00793966 Calomide + 0.00793966 10-Formyltetrahydrofolate + 0.00793966 K+ + 0.00793966 Riboflavin + 0.0119728 dGTP + 0.00793966 Mg + 0.00793966 Spermidine + 0.270429 L-Isoleucine + 0.00793966 5-Methyltetrahydrofolate + 0.0119728 dCTP + 0.0149021 TTP + 0.00793966 Siroheme + 0.00180606 Bactoprenyl diphosphate + 0.00793966 Fe2+ + 0.00793966 fe3 + 0.00180606 tcam + 0.00793966 ACP + 0.00793966 2-Demethylmenaquinone 8 + 0.00793966 Menaquinone 8 + 0.00858713 phosphatidylethanolamine dioctadecanoyl + 0.00858713 Phosphatidylglycerol dioctadecanoyl + 0.00793966 Ubiquinone-8 + 0.00180606 Peptidoglycan polymer (n subunits) + 0.00180606 glycerol teichoic acid (n=45), linked, unsubstituted + 0.00180606 glycerol teichoic acid (n=45), linked, D-ala substituted + 0.00180606 glycerol teichoic acid (n=45), linked, glucose substituted + 0.00858713 Diisoheptadecanoylphosphatidylethanolamine + 0.00858713 Dianteisoheptadecanoylphosphatidylethanolamine + 0.00858713 Diisoheptadecanoylphosphatidylglycerol + 0.00858713 Dianteisoheptadecanoylphosphatidylglycerol + 0.00180606 Stearoyllipoteichoic acid (n=24), linked, unsubstituted + 0.00180606 Isoheptadecanoyllipoteichoic acid (n=24), linked, unsubstituted + 0.00180606 Anteisoheptadecanoyllipoteichoic acid (n=24), linked, unsubstituted + 0.00180606 Stearoyllipoteichoic acid (n=24), linked, glucose substituted + 0.00180606 Isoheptadecanoyllipoteichoic acid (n=24), linked, glucose substituted + 0.00180606 Anteisoheptadecanoyllipoteichoic acid (n=24), linked, glucose substituted + 0.00180606 Stearoyllipoteichoic acid (n=24), linked, N-acetyl-D-glucosamine + 0.00180606 Isoheptadecanoyllipoteichoic acid (n=24), linked, N-acetyl-D-glucosamine + 0.00180606 Anteisoheptadecanoyllipoteichoic acid (n=24), linked, N-acetyl-D-glucosamine + 0.00180606 Stearoyllipoteichoic acid (n=24), linked, D-alanine substituted + 0.00180606 Isoheptadecanoyllipoteichoic acid (n=24), linked, D-alanine substituted + 0.00180606 Anteisoheptadecanoyllipoteichoic acid (n=24), linked, D-alanine substituted + 0.00858713 Stearoylcardiolipin (B. subtilis) + 0.00858713 Isoheptadecanoylcardiolipin (B. subtilis) + 0.00858713 Anteisoheptadecanoylcardiolipin (B. subtilis) + Protein biosynthesis + DNA replication + RNA transcription => 45.354 H2O + 41.257 ADP + 41.2491 Phosphate + 0.184896 PPi + 0.00793966 Dimethylbenzimidazole + 0.00793966 Cobinamide + Biomass + 0.00793966 apo-ACP + 0.00722423 Peptidoglycan polymer (n-1 subunits)  (cytosol)

14. Teichoic acid (glucose substituted) export, EC 3.6.3.40
   Prenol-45n teichoic acid-glucose substituted + Peptidoglycan polymer (n-1 subunits) <=> H+ + Undecaprenylphosphate + glycerol teichoic acid (n=45), linked, glucose substituted  (cytosol)
   Genes: 1590_._167_._peg_._3134 and 1590_._167_._peg_._3135

15. Teichoic acid (unsubstituted) export, EC 3.6.3.40
   Prenol-45n teichoic acid + Peptidoglycan polymer (n-1 subunits) <=> H+ + Undecaprenylphosphate + glycerol teichoic acid (n=45), linked, unsubstituted  (cytosol)
   Genes: 1590_._167_._peg_._3134 and 1590_._167_._peg_._3135

16. Teichoic acid (D-alanine substituted) export, EC 3.6.3.40
   Prenol-45n teichoic acid-alanine substituted + Peptidoglycan polymer (n-1 subunits) <=> H+ + Undecaprenylphosphate + glycerol teichoic acid (n=45), linked, D-ala substituted  (cytosol)
   Genes: 1590_._167_._peg_._3134 and 1590_._167_._peg_._3135

17. Peptidoglycan subunit synthesis
   Undecaprenyl-diphospho-N-acetylmuramoyl--N-acetylglucosamine-L-ala-D-glu-meso-2-6-diaminopimeloyl-D-ala-D-ala + Peptidoglycan polymer (n-1 subunits) <=> Bactoprenyl diphosphate + Peptidoglycan polymer (n subunits)  (cytosol)
   Genes: 1590_._167_._peg_._2124 or 1590_._167_._peg_._887

18. methionyl aminopeptidase
   H2O + ala-L-Thr-L <=> L-Alanine + L-Threonine  (cytosol)
   Genes: 1590_._167_._peg_._1546 or 1590_._167_._peg_._2401

19. aminopeptidase, EC 3.4.13.18
   H2O + Ala-Gln <=> L-Alanine + L-Glutamine  (cytosol)
   Genes: 1590_._167_._peg_._1546 or 1590_._167_._peg_._2401

20. aminopeptidase, EC 3.4.13.18
   H2O + ala-L-asp-L <=> L-Alanine + L-Aspartate  (cytosol)
   Genes: 1590_._167_._peg_._1546 or 1590_._167_._peg_._2401

21. aminopeptidase, EC 3.4.13.18
   H2O + Ala-His <=> L-Alanine + L-Histidine  (cytosol)
   Genes: 1590_._167_._peg_._1546 or 1590_._167_._peg_._2401

22. methionyl aminopeptidase
   H2O + H+ + met-L-ala-L <=> L-Alanine + L-Methionine  (cytosol)
   Genes: 1590_._167_._peg_._1546 or 1590_._167_._peg_._2401

23. aminopeptidase, EC 3.4.13.18
   H2O + Gly-Met <=> Glycine + L-Methionine  (cytosol)
   Genes: 1590_._167_._peg_._1546 or 1590_._167_._peg_._2401

24. Gly-Leu aminopeptidase, EC 3.4.11.2
   H2O + Gly-Leu <=> Glycine + L-Leucine  (cytosol)
   Genes: 1590_._167_._peg_._1546 or 1590_._167_._peg_._2401

25. Glycodeoxycholate amidohydrolase, EC 3.5.1.24
   H2O + Glycodeoxycholate <=> Glycine + Deoxycholate  (cytosol)
   Genes: 1590_._167_._peg_._277

26. methionyl aminopeptidase
   H2O + gly-asn-L <=> Glycine + L-Asparagine  (cytosol)
   Genes: 1590_._167_._peg_._1546 or 1590_._167_._peg_._2401

27. Taurodeoxycholate amidohydrolase, EC 3.5.1.24
   H2O + Taurodeoxycholate <=> Taurine + Deoxycholate  (cytosol)
   Genes: 1590_._167_._peg_._277

28. L-Histidinol:NAD+ oxidoreductase, EC 1.1.1.23
   H2O + 2 NAD + L-Histidinol <=> 2 NADH + 3 H+ + L-Histidine  (cytosol)
   Genes: 1590_._167_._peg_._2651

29. thiazole phosphate synthesis
   ATP + L-Tyrosine + L-Cysteine + 1-deoxy-D-xylulose5-phosphate => H2O + CO2 + PPi + AMP + L-Alanine + 2 H+ + 4-Methyl-5--2-phosphoethyl-thiazole + 4-Hydroxy-benzylalcohol  (cytosol)
   Genes: 1590_._167_._peg_._678

30. O-Succinyl-L-homoserine succinate-lyase (adding cysteine), EC 2.5.1.48
   Succinate + H+ + Cystathionine <=> L-Cysteine + O-Succinyl-L-homoserine  (cytosol)
   Genes: 1590_._167_._peg_._2475

31. O-Acylcarnitine acylhydrolase, EC 3.1.1.28
   H2O + O-Acylcarnitine <=> Carboxylic acid + H+ + Carnitine  (cytosol)
   Genes: 1590_._167_._peg_._642

32. rxn07056, EC 3.5.1.1, 3.5.1.12, 3.5.1.19
   H2O + Amide <=> NH3 + Carboxylic acid  (cytosol)
   Genes: 1590_._167_._peg_._1698 or 1590_._167_._peg_._1907 or 1590_._167_._peg_._2642 or 1590_._167_._peg_._792

33. palmitoyl-lipoteichoic acid synthesis (n=24), linked, glucose substituted, EC 2.4.1.52
   24 UDP-glucose + Palmitoyllipoteichoic acid (n=24), linked, unsubstituted <=> 24 UDP + Palmitoyllipoteichoic acid (n=24), linked, glucose substituted  (cytosol)
   Genes: 1590_._167_._peg_._963 or 1590_._167_._peg_._964 or 1590_._167_._peg_._965 or 1590_._167_._peg_._970

34. [Acyl-carrier-protein] acetyltransferase
   CoA + Myristoyl-ACP <=> Myristoyl-CoA + ACP  (cytosol)
   Genes: 1590_._167_._peg_._2350

35. stearyl-ACP:[acyl-carrier-protein] transferase, EC 2.3.1.3
   CoA + H+ + Octodecanoyl-ACP <=> strcoa + ACP  (cytosol)
   Genes: 1590_._167_._peg_._2350

36. 13-methyl-tetra-decanoyl-ACP:[acyl-carrier-protein] transferase, EC 2.3.1.0
   CoA + 2 H+ + 13-methyl-tetra-decanoyl-ACP <=> fa3coa + ACP  (cytosol)
   Genes: 1590_._167_._peg_._2350

37. 2-methylbutanoyl-CoA:[acyl-carrier-protein] transferase, EC 2.3.1.0
   2-Methylbutyryl-CoA + ACP <=> CoA + H+ + 2-methylbutyryl-ACP  (cytosol)
   Genes: 1590_._167_._peg_._2350

38. 4-methyl-3-oxo-hexanoyl-ACP:malonyl-[acyl-carrier-protein] C-acyltransferase (decarboxylating), EC 2.3.1.0
   Malonyl-acyl-carrierprotein- + 2-methylbutyryl-ACP => CO2 + ACP + 4-methyl-3-oxo-hexanoyl-ACP  (cytosol)
   Genes: (1590_._167_._peg_._2071 or 1590_._167_._peg_._2352) and 1590_._167_._peg_._2348

39. 2-methylpropionyl-CoA:[acyl-carrier-protein] transferase, EC 2.3.1.0
   Isobutyryl-CoA + ACP <=> CoA + H+ + isobutyryl-ACP  (cytosol)
   Genes: 1590_._167_._peg_._2350

40. 2-methylpropionyl-ACP:malonyl-[acyl-carrier-protein] C-acyltransferase (decarboxylating), EC 2.3.1.0
   Malonyl-acyl-carrierprotein- + isobutyryl-ACP => CO2 + ACP + 4-methyl-3-oxo-pentanoyl-ACP  (cytosol)
   Genes: (1590_._167_._peg_._2071 or 1590_._167_._peg_._2352) and 1590_._167_._peg_._2348

41. 14-methyl-hexa-decanoyl-ACP:[acyl-carrier-protein] transferase, EC 2.3.1.0
   CoA + 2 H+ + 14-methyl-hexa-decanoyl-ACP <=> fa12coa + ACP  (cytosol)
   Genes: 1590_._167_._peg_._2350

42. anteisoheptadecanoyl-1-acylglycerol-3-phosphate O-acyltransferase, EC 2.3.1.51
   fa12coa + 1-anteisoheptadecanoyl-sn-glycerol 3-phosphate => CoA + H+ + 1,2-dianteisoheptadecanoyl-sn-glycerol 3-phosphate  (cytosol)

43. anteisoheptadecanoyl-phosphatidate cytidylyltransferase, EC 2.7.7.41
   CTP + 1,2-dianteisoheptadecanoyl-sn-glycerol 3-phosphate <=> PPi + H+ + CDP-1,2-dianteisoheptadecanoylglycerol  (cytosol)
   Genes: 1590_._167_._peg_._235

44. anteisoheptadecanoyl-CDPdiacylglycerol:sn-glycerol-3-phosphate 3-phosphatidyltransferase, EC 2.7.8.5
   Glycerol-3-phosphate + CDP-1,2-dianteisoheptadecanoylglycerol <=> CMP + Dianteisoheptadecanoylphosphatidylglycerophosphate  (cytosol)
   Genes: 1590_._167_._peg_._1354

45. anteisoheptadecanoyl-Phosphatidylglycerophosphate phosphohydrolase, EC 3.1.3.27
   H2O + Dianteisoheptadecanoylphosphatidylglycerophosphate => Phosphate + H+ + Dianteisoheptadecanoylphosphatidylglycerol  (cytosol)

46. anteisoheptadecanoyl-cardiolipin synthase
   2 Dianteisoheptadecanoylphosphatidylglycerol => Glycerol + Anteisoheptadecanoylcardiolipin (B. subtilis)  (cytosol)

47. Glycerophosphodiester phosphodiesterase (Glycerophosphoglycerol), EC 3.1.4.46
   H2O + Glycerophosphoglycerol <=> H+ + Glycerol-3-phosphate + Glycerol  (cytosol)
   Genes: 1590_._167_._peg_._2386 or 1590_._167_._peg_._2634 or 1590_._167_._peg_._948

48. isopentadecanoyl-CDPdiacylglycerol:sn-glycerol-3-phosphate 3-phosphatidyltransferase, EC 2.7.8.5
   Glycerol-3-phosphate + CDP-1,2-diisopentadecanoylglycerol <=> CMP + Diisopentadecanoylphosphatidylglycerophosphate  (cytosol)
   Genes: 1590_._167_._peg_._1354

49. anteisopentadecanoyl-CDPdiacylglycerol:sn-glycerol-3-phosphate 3-phosphatidyltransferase, EC 2.7.8.5
   Glycerol-3-phosphate + CDP-1,2-dianteisopentadecanoylglycerol <=> CMP + Dianteisopentadecanoylphosphatidylglycerophosphate  (cytosol)
   Genes: 1590_._167_._peg_._1354

50. Phosphatidylglycerol synthase (n-C16:0), EC 2.7.8.5
   Glycerol-3-phosphate + CDP-1,2-dihexadecanoylglycerol <=> CMP + Phosphatidylglycerophosphate dihexadecanoyl  (cytosol)
   Genes: 1590_._167_._peg_._1354

51. Phosphatidylglycerol synthase (n-C18:1), EC 2.7.8.5
   Glycerol-3-phosphate + CDP-1,2-dioctadec-11-enoylglycerol <=> CMP + Phosphatidylglycerophosphate dioctadec-11-enoyl  (cytosol)
   Genes: 1590_._167_._peg_._1354

52. isohexadecanoyl-CDPdiacylglycerol:sn-glycerol-3-phosphate 3-phosphatidyltransferase, EC 2.7.8.5
   Glycerol-3-phosphate + CDP-1,2-diisohexadecanoylglycerol <=> CMP + Diisohexadecanoylphosphatidylglycerophosphate  (cytosol)
   Genes: 1590_._167_._peg_._1354

53. Phosphatidylglycerol synthase (n-C18:0), EC 2.7.8.5
   Glycerol-3-phosphate + CDP-1,2-dioctadecanoylglycerol <=> CMP + Phosphatidylglycerophosphate dioctadecanoyl  (cytosol)
   Genes: 1590_._167_._peg_._1354

54. Phosphatidylglycerol synthase (n-C14:1), EC 2.7.8.5
   Glycerol-3-phosphate + CDP-1,2-ditetradec-7-enoylglycerol <=> CMP + Phosphatidylglycerophosphate ditetradec-7-enoyl  (cytosol)
   Genes: 1590_._167_._peg_._1354

55. Phosphatidylglycerol synthase (n-C14:0), EC 2.7.8.5
   Glycerol-3-phosphate + CDP-1,2-ditetradecanoylglycerol <=> CMP + Phosphatidylglycerophosphate ditetradecanoyl  (cytosol)
   Genes: 1590_._167_._peg_._1354

56. isoheptadecanoyl-CDPdiacylglycerol:sn-glycerol-3-phosphate 3-phosphatidyltransferase, EC 2.7.8.5
   Glycerol-3-phosphate + CDP-1,2-diisoheptadecanoylglycerol <=> CMP + Diisoheptadecanoylphosphatidylglycerophosphate  (cytosol)
   Genes: 1590_._167_._peg_._1354

57. isoheptadecanoyl-Phosphatidylglycerophosphate phosphohydrolase, EC 3.1.3.27
   H2O + Diisoheptadecanoylphosphatidylglycerophosphate => Phosphate + H+ + Diisoheptadecanoylphosphatidylglycerol  (cytosol)

58. isoheptadecanoyl-cardiolipin synthase
   2 Diisoheptadecanoylphosphatidylglycerol => Glycerol + Isoheptadecanoylcardiolipin (B. subtilis)  (cytosol)

59. isotetradecanoyl-CDPdiacylglycerol:sn-glycerol-3-phosphate 3-phosphatidyltransferase, EC 2.7.8.5
   Glycerol-3-phosphate + CDP-1,2-diisotetradecanoylglycerol <=> CMP + Diisotetradecanoylphosphatidylglycerophosphate  (cytosol)
   Genes: 1590_._167_._peg_._1354

60. Phosphatidylglycerol synthase (n-C12:0), EC 2.7.8.5
   Glycerol-3-phosphate + CDP-1,2-didodecanoylglycerol <=> CMP + Phosphatidylglycerophosphate didodecanoyl  (cytosol)
   Genes: 1590_._167_._peg_._1354

61. Phosphatidylglycerol synthase (n-C16:1), EC 2.7.8.5
   Glycerol-3-phosphate + CDP-1,2-dihexadec-9-enoylglycerol <=> CMP + Phosphatidylglycerophosphate dihexadec-9-enoyl  (cytosol)
   Genes: 1590_._167_._peg_._1354

62. anteisoheptadecanoyl-glycerol-3-phosphate O-acyltransferase, EC 2.3.1.15
   Glycerol-3-phosphate + fa12coa => CoA + 1-anteisoheptadecanoyl-sn-glycerol 3-phosphate  (cytosol)

63. Lysophospholipase L2 (2-acylglycerophosphotidate, n-C18:0), EC 3.1.1.5
   2 H+ + Glycerol-3-phosphate + ocdca => H2O + 2-octadecanoyl-sn-glycerol 3-phosphate  (cytosol)

64. Phospholipase A1 (phosphatidate, n-C18:0) (periplasm), EC 3.1.1.32
   H+ + ocdca + 2-octadecanoyl-sn-glycerol 3-phosphate => H2O + 1,2-dioctadecanoyl-sn-glycerol 3-phosphate  (cytosol)

65. CDP-diacylglycerol synthetase (n-C18:0), EC 2.7.7.41
   CTP + 1,2-dioctadecanoyl-sn-glycerol 3-phosphate <=> PPi + H+ + CDP-1,2-dioctadecanoylglycerol  (cytosol)
   Genes: 1590_._167_._peg_._235

66. Phosphatidate phosphatase (n-C18:0), EC 3.1.3.4
   H2O + 1,2-dioctadecanoyl-sn-glycerol 3-phosphate => Phosphate + H+ + 1,2-Diacyl-sn-glycerol dioctadecanoyl  (cytosol)

67. stearoyl-UDP-glucosyltransferase (monoglucosyl)
   UDP-glucose + 1,2-Diacyl-sn-glycerol dioctadecanoyl => UDP + Monoglucosyl-1,2 distearoylglycerol  (cytosol)

68. stearoyl-UDP-glucosyltransferase (diglucosyl)
   UDP-glucose + Monoglucosyl-1,2 distearoylglycerol => UDP + Diglucosyl-1,2 distearoylglycerol  (cytosol)

69. stearoyl-lipoteichoic acid synthesis (n=24), linked, unsubstituted, EC 2.7.8.12
   24 CDPglycerol + Diglucosyl-1,2 distearoylglycerol => 24 CMP + 24 H+ + Stearoyllipoteichoic acid (n=24), linked, unsubstituted  (cytosol)

70. stearoyl-lipoteichoic acid synthesis (n=24), linked, glucose substituted, EC 2.4.1.52
   24 UDP-glucose + Stearoyllipoteichoic acid (n=24), linked, unsubstituted <=> 24 UDP + Stearoyllipoteichoic acid (n=24), linked, glucose substituted  (cytosol)
   Genes: 1590_._167_._peg_._963 or 1590_._167_._peg_._964 or 1590_._167_._peg_._965 or 1590_._167_._peg_._970

71. stearoyl-lipoteichoic acid synthesis (n=24), unlinked, D-alanine substituted
   24 ATP + 24 D-Alanine + Stearoyllipoteichoic acid (n=24), linked, unsubstituted => 24 PPi + 24 AMP + 48 H+ + Stearoyllipoteichoic acid (n=24), linked, D-alanine substituted  (cytosol)
   Genes: 1590_._167_._peg_._265

72. stearoyl-lipoteichoic acid synthesis (n=24), linked, N-acetylglucosamine substituted, EC 2.7.8.-
   24 UDP-N-acetylglucosamine + Stearoyllipoteichoic acid (n=24), linked, unsubstituted => 24 UDP + Stearoyllipoteichoic acid (n=24), linked, N-acetyl-D-glucosamine  (cytosol)

73. isoheptadecanoyl-glycerol-3-phosphate O-acyltransferase, EC 2.3.1.15
   Glycerol-3-phosphate + fa11coa => CoA + 1-isoheptadecanoyl-sn-glycerol 3-phosphate  (cytosol)

74. isoheptadecanoyl-1-acylglycerol-3-phosphate O-acyltransferase, EC 2.3.1.51
   fa11coa + 1-isoheptadecanoyl-sn-glycerol 3-phosphate => CoA + H+ + 1,2-diisoheptadecanoyl-sn-glycerol 3-phosphate  (cytosol)

75. isoheptadecanoyl-phosphatidate cytidylyltransferase, EC 2.7.7.41
   CTP + 1,2-diisoheptadecanoyl-sn-glycerol 3-phosphate <=> PPi + H+ + CDP-1,2-diisoheptadecanoylglycerol  (cytosol)
   Genes: 1590_._167_._peg_._235

76. isoheptadecanoyl-CDPdiacylglycerol-serine O-phosphatidyltransferase, EC 2.7.8.8
   L-Serine + CDP-1,2-diisoheptadecanoylglycerol => CMP + 2 H+ + Diisoheptadecanoylphosphatidylserine  (cytosol)

77. isoheptadecanoyl-phosphatidylserine decarboxylase, EC 4.1.1.65
   2 H+ + Diisoheptadecanoylphosphatidylserine => CO2 + Diisoheptadecanoylphosphatidylethanolamine  (cytosol)

78. isoheptadecanoyl-phosphatidic acid phosphatase, EC 3.1.3.4
   H2O + 1,2-diisoheptadecanoyl-sn-glycerol 3-phosphate => Phosphate + H+ + 1,2-Diisoheptadecanoyl-sn-glycerol  (cytosol)

79. isoheptadecanoyl-UDP-glucosyltransferase (monoglucosyl)
   UDP-glucose + 1,2-Diisoheptadecanoyl-sn-glycerol => UDP + Monoglucosyl-1,2 diisoheptadecanoylglycerol  (cytosol)

80. isoheptadecanoyl-UDP-glucosyltransferase (diglucosyl)
   UDP-glucose + Monoglucosyl-1,2 diisoheptadecanoylglycerol => UDP + Diglucosyl-1,2 diisoheptadecanoylglycerol  (cytosol)

81. isoheptadecanoyl-lipoteichoic acid synthesis (n=24), linked, unsubstituted, EC 2.7.8.12
   24 CDPglycerol + Diglucosyl-1,2 diisoheptadecanoylglycerol => 24 CMP + 24 H+ + Isoheptadecanoyllipoteichoic acid (n=24), linked, unsubstituted  (cytosol)

82. isoheptadecanoyl-lipoteichoic acid synthesis (n=24), linked, glucose substituted, EC 2.4.1.52
   24 UDP-glucose + Isoheptadecanoyllipoteichoic acid (n=24), linked, unsubstituted <=> 24 UDP + Isoheptadecanoyllipoteichoic acid (n=24), linked, glucose substituted  (cytosol)
   Genes: 1590_._167_._peg_._963 or 1590_._167_._peg_._964 or 1590_._167_._peg_._965 or 1590_._167_._peg_._970

83. isoheptadecanoyl-lipoteichoic acid synthesis (n=24), unlinked, D-alanine substituted
   24 ATP + 24 D-Alanine + Isoheptadecanoyllipoteichoic acid (n=24), linked, unsubstituted => 24 PPi + 24 AMP + 48 H+ + Isoheptadecanoyllipoteichoic acid (n=24), linked, D-alanine substituted  (cytosol)
   Genes: 1590_._167_._peg_._265

84. isoheptadecanoyl-lipoteichoic acid synthesis (n=24), linked, N-acetylglucosamine substituted, EC 2.7.8.-
   24 UDP-N-acetylglucosamine + Isoheptadecanoyllipoteichoic acid (n=24), linked, unsubstituted => 24 UDP + Isoheptadecanoyllipoteichoic acid (n=24), linked, N-acetyl-D-glucosamine  (cytosol)

85. anteisoheptadecanoyl-CDPdiacylglycerol-serine O-phosphatidyltransferase, EC 2.7.8.8
   L-Serine + CDP-1,2-dianteisoheptadecanoylglycerol => CMP + 2 H+ + Dianteisoheptadecanoylphosphatidylserine  (cytosol)

86. anteisoheptadecanoyl-phosphatidylserine decarboxylase, EC 4.1.1.65
   2 H+ + Dianteisoheptadecanoylphosphatidylserine => CO2 + Dianteisoheptadecanoylphosphatidylethanolamine  (cytosol)

87. anteisoheptadecanoyl-Diacylglycerol kinase, EC 2.7.1.107
   ADP + 1,2-dianteisoheptadecanoyl-sn-glycerol 3-phosphate => ATP + 1,2-Dianteisoheptadecanoyl-sn-glycerol  (cytosol)

88. anteisoheptadecanoyl-UDP-glucosyltransferase (monoglucosyl)
   UDP-glucose + 1,2-Dianteisoheptadecanoyl-sn-glycerol => UDP + Monoglucosyl-1,2 dianteisoheptadecanoylglycerol  (cytosol)

89. anteisoheptadecanoyl-UDP-glucosyltransferase (diglucosyl)
   UDP-glucose + Monoglucosyl-1,2 dianteisoheptadecanoylglycerol => UDP + Diglucosyl-1,2 dianteisoheptadecanoylglycerol  (cytosol)

90. anteisoheptadecanoyl-lipoteichoic acid synthesis (n=24), linked, unsubstituted, EC 2.7.8.12
   24 CDPglycerol + Diglucosyl-1,2 dianteisoheptadecanoylglycerol => 24 CMP + 24 H+ + Anteisoheptadecanoyllipoteichoic acid (n=24), linked, unsubstituted  (cytosol)

91. anteisoheptadecanoyl-lipoteichoic acid synthesis (n=24), linked, glucose substituted, EC 2.4.1.52
   24 UDP-glucose + Anteisoheptadecanoyllipoteichoic acid (n=24), linked, unsubstituted <=> 24 UDP + Anteisoheptadecanoyllipoteichoic acid (n=24), linked, glucose substituted  (cytosol)
   Genes: 1590_._167_._peg_._963 or 1590_._167_._peg_._964 or 1590_._167_._peg_._965 or 1590_._167_._peg_._970

92. anteisoheptadecanoyl-lipoteichoic acid synthesis (n=24), unlinked, D-alanine substituted
   24 ATP + 24 D-Alanine + Anteisoheptadecanoyllipoteichoic acid (n=24), linked, unsubstituted => 24 PPi + 24 AMP + 48 H+ + Anteisoheptadecanoyllipoteichoic acid (n=24), linked, D-alanine substituted  (cytosol)
   Genes: 1590_._167_._peg_._265

93. anteisoheptadecanoyl-lipoteichoic acid synthesis (n=24), linked, N-acetylglucosamine substituted, EC 2.7.8.-
   24 UDP-N-acetylglucosamine + Anteisoheptadecanoyllipoteichoic acid (n=24), linked, unsubstituted => 24 UDP + Anteisoheptadecanoyllipoteichoic acid (n=24), linked, N-acetyl-D-glucosamine  (cytosol)

94. 12-methyl-tetra-decanoyl-ACP:[acyl-carrier-protein] transferase, EC 2.3.1.0
   CoA + 2 H+ + 12-methyl-tetra-decanoyl-ACP <=> fa4coa + ACP  (cytosol)
   Genes: 1590_._167_._peg_._2350

95. 12-methyl-tridecanoyl-ACP:[acyl-carrier-protein] transferase, EC 2.3.1.0
   CoA + 2 H+ + 12-methyl-tridecanoyl-ACP <=> fa1coa + ACP  (cytosol)
   Genes: 1590_._167_._peg_._2350

96. 15-methyl-hexa-decanoyl-ACP:[acyl-carrier-protein] transferase, EC 2.3.1.0
   CoA + 2 H+ + 15-methyl-hexa-decanoyl-ACP <=> fa11coa + ACP  (cytosol)
   Genes: 1590_._167_._peg_._2350

97. 14-methyl-pentadecanoyl-ACP:[acyl-carrier-protein] transferase, EC 2.3.1.0
   CoA + 2 H+ + 14-methyl-pentadecanoyl-ACP <=> fa6coa + ACP  (cytosol)
   Genes: 1590_._167_._peg_._2350

98. 3-methylbutanoyl-CoA:[acyl-carrier-protein] transferase, EC 2.3.1.0
   Isovaleryl-CoA + ACP <=> CoA + H+ + isovaleryl-ACP  (cytosol)
   Genes: 1590_._167_._peg_._2350

99. 3-methylbutanoyl-ACP:malonyl-[acyl-carrier-protein] C-acyltransferase (decarboxylating), EC 2.3.1.0
   Malonyl-acyl-carrierprotein- + isovaleryl-ACP => CO2 + ACP + 5-methyl-3-oxo-hexanoyl-ACP  (cytosol)
   Genes: (1590_._167_._peg_._2071 or 1590_._167_._peg_._2352) and 1590_._167_._peg_._2348

100. 5-methyl-3-oxo-hexanoyl-ACP:NADP+ oxidoreductase, EC 1.1.1.0
   NADPH + H+ + 5-methyl-3-oxo-hexanoyl-ACP => NADP + 5-methyl-3-hydroxy-hexanoyl-ACP  (cytosol)

101. 5-methyl-3-hydroxy-hexanoyl-ACP hydro-lyase, EC 4.2.1.0
   5-methyl-3-hydroxy-hexanoyl-ACP => H2O + 5-methyl-trans-hex-2-enoyl-ACP  (cytosol)

102. 5-methyl-trans-hex-2-enoyl-ACP:NAD+ oxidoreductase (A-specific), EC 1.3.1.0
   NADH + H+ + 5-methyl-trans-hex-2-enoyl-ACP => NAD + 5-methyl-hexanoyl-ACP  (cytosol)
   Genes: 1590_._167_._peg_._2342

103. 5-methyl-hexanoyl-ACP:malonyl-[acyl-carrier-protein] C-acyltransferase (decarboxylating), EC 2.3.1.0
   Malonyl-acyl-carrierprotein- + 5-methyl-hexanoyl-ACP => CO2 + ACP + 7-methyl-3-oxo-octanoyl-ACP  (cytosol)
   Genes: (1590_._167_._peg_._2071 or 1590_._167_._peg_._2352) and 1590_._167_._peg_._2348

104. 7-methyl-3-oxo-octanoyl-ACP:NADP+ oxidoreductase, EC 1.1.1.0
   NADPH + H+ + 7-methyl-3-oxo-octanoyl-ACP => NADP + 7-methyl-3-hydroxy-octanoyl-ACP  (cytosol)

105. 7-methyl-3-hydroxy-octanoyl-ACP hydro-lyase, EC 4.2.1.0
   7-methyl-3-hydroxy-octanoyl-ACP => H2O + 7-methyl-trans-oct-2-enoyl-ACP  (cytosol)

106. 7-methyl-trans-oct-2-enoyl-ACP:NAD+ oxidoreductase (A-specific), EC 1.3.1.0
   NADH + H+ + 7-methyl-trans-oct-2-enoyl-ACP => NAD + 7-methyl-octanoyl-ACP  (cytosol)
   Genes: 1590_._167_._peg_._2342

107. 7-methyl-octanoyl-ACP:malonyl-[acyl-carrier-protein] C-acyltransferase (decarboxylating), EC 2.3.1.0
   Malonyl-acyl-carrierprotein- + 7-methyl-octanoyl-ACP => CO2 + ACP + 9-methyl-3-oxo-decanoyl-ACP  (cytosol)
   Genes: (1590_._167_._peg_._2071 or 1590_._167_._peg_._2352) and 1590_._167_._peg_._2348

108. 9-methyl-3-oxo-decanoyl-ACP:NADP+ oxidoreductase, EC 1.1.1.0
   NADPH + H+ + 9-methyl-3-oxo-decanoyl-ACP => NADP + 9-methyl-3-hydroxy-decanoyl-ACP  (cytosol)

109. 9-methyl-3-hydroxy-decanoyl-ACP hydro-lyase, EC 4.2.1.0
   9-methyl-3-hydroxy-decanoyl-ACP => H2O + 9-methyl-trans-dec-2-enoyl-ACP  (cytosol)

110. 9-methyl-trans-dec-2-enoyl-ACP:NAD+ oxidoreductase (A-specific), EC 1.3.1.0
   NADH + H+ + 9-methyl-trans-dec-2-enoyl-ACP => NAD + 9-methyl-decanoyl-ACP  (cytosol)
   Genes: 1590_._167_._peg_._2342

111. 9-methyl-decanoyl-ACP:malonyl-[acyl-carrier-protein] C-acyltransferase (decarboxylating), EC 2.3.1.0
   Malonyl-acyl-carrierprotein- + 9-methyl-decanoyl-ACP => CO2 + ACP + 11-methyl-3-oxo-dodecanoyl-ACP  (cytosol)
   Genes: (1590_._167_._peg_._2071 or 1590_._167_._peg_._2352) and 1590_._167_._peg_._2348

112. 11-methyl-3-oxo-dodecanoyl-ACP:NADP+ oxidoreductase, EC 1.1.1.0
   NADPH + H+ + 11-methyl-3-oxo-dodecanoyl-ACP => NADP + 11-methyl-3-hydroxy-dodecanoyl-ACP  (cytosol)

113. 11-methyl-3-hydroxy-dodecanoyl-ACP hydro-lyase, EC 4.2.1.0
   11-methyl-3-hydroxy-dodecanoyl-ACP => H2O + 11-methyl-trans-dodec-2-enoyl-ACP  (cytosol)

114. 11-methyl-trans-dodec-2-enoyl-ACP:NAD+ oxidoreductase (A-specific), EC 1.3.1.0
   NADH + H+ + 11-methyl-trans-dodec-2-enoyl-ACP => NAD + 11-methyl-dodecanoyl-ACP  (cytosol)
   Genes: 1590_._167_._peg_._2342

115. 11-methyl-dodecanoyl-ACP:malonyl-[acyl-carrier-protein] C-acyltransferase (decarboxylating), EC 2.3.1.0
   Malonyl-acyl-carrierprotein- + 11-methyl-dodecanoyl-ACP => CO2 + ACP + 13-methyl-3-oxo-tetra-decanoyl-ACP  (cytosol)
   Genes: (1590_._167_._peg_._2071 or 1590_._167_._peg_._2352) and 1590_._167_._peg_._2348

116. 13-methyl-3-oxo-tetra-decanoyl-ACP:NADP+ oxidoreductase, EC 1.1.1.0
   NADPH + H+ + 13-methyl-3-oxo-tetra-decanoyl-ACP => NADP + 13-methyl-3-hydroxy-tetra-decanoyl-ACP  (cytosol)

117. 13-methyl-3-hydroxy-tetra-decanoyl-ACP hydro-lyase, EC 4.2.1.0
   13-methyl-3-hydroxy-tetra-decanoyl-ACP => H2O + 13-methyl-trans-tetra-dec-2-enoyl-ACP  (cytosol)

118. 13-methyl-trans-tetra-dec-2-enoyl-ACP:NAD+ oxidoreductase (A-specific), EC 1.3.1.0
   NADH + H+ + 13-methyl-trans-tetra-dec-2-enoyl-ACP => NAD + 13-methyl-tetra-decanoyl-ACP  (cytosol)
   Genes: 1590_._167_._peg_._2342

119. 13-methyl-tetra-decanoyl-ACP:malonyl-[acyl-carrier-protein] C-acyltransferase (decarboxylating), EC 2.3.1.0
   Malonyl-acyl-carrierprotein- + 13-methyl-tetra-decanoyl-ACP => CO2 + ACP + 15-methyl-3-oxo-hexa-decanoyl-ACP  (cytosol)
   Genes: (1590_._167_._peg_._2071 or 1590_._167_._peg_._2352) and 1590_._167_._peg_._2348

120. 15-methyl-3-oxo-hexa-decanoyl-ACP:NADP+ oxidoreductase, EC 1.1.1.0
   NADPH + H+ + 15-methyl-3-oxo-hexa-decanoyl-ACP => NADP + 15-methyl-3-hydroxy-hexa-decanoyl-ACP  (cytosol)

121. 15-methyl-3-hydroxy-hexa-decanoyl-ACP hydro-lyase, EC 4.2.1.0
   15-methyl-3-hydroxy-hexa-decanoyl-ACP => H2O + 15-methyl-trans-hexa-dec-2-enoyl-ACP  (cytosol)

122. 15-methyl-trans-hexa-dec-2-enoyl-ACP:NAD+ oxidoreductase (A-specific), EC 1.3.1.0
   NADH + H+ + 15-methyl-trans-hexa-dec-2-enoyl-ACP => NAD + 15-methyl-hexa-decanoyl-ACP  (cytosol)
   Genes: 1590_._167_._peg_._2342

123. 4-methyl-3-oxo-hexanoyl-ACP:NADP+ oxidoreductase, EC 1.1.1.0
   NADPH + H+ + 4-methyl-3-oxo-hexanoyl-ACP => NADP + 4-methyl-3-hydroxy-hexanoyl-ACP  (cytosol)

124. 4-methyl-3-hydroxy-hexanoyl-ACP hydro-lyase, EC 4.2.1.0
   4-methyl-3-hydroxy-hexanoyl-ACP => H2O + 4-methyl-trans-hex-2-enoyl-ACP  (cytosol)

125. 4-methyl-trans-hex-2-enoyl-ACP:NAD+ oxidoreductase (A-specific), EC 1.3.1.0
   NADH + H+ + 4-methyl-trans-hex-2-enoyl-ACP => NAD + 4-methyl-hexanoyl-ACP  (cytosol)
   Genes: 1590_._167_._peg_._2342

126. 4-methyl-hexanoyl-ACP:malonyl-[acyl-carrier-protein] C-acyltransferase (decarboxylating), EC 2.3.1.0
   Malonyl-acyl-carrierprotein- + 4-methyl-hexanoyl-ACP => CO2 + ACP + 6-methyl-3-oxo-octanoyl-ACP  (cytosol)
   Genes: (1590_._167_._peg_._2071 or 1590_._167_._peg_._2352) and 1590_._167_._peg_._2348

127. 6-methyl-3-oxo-octanoyl-ACP:NADP+ oxidoreductase, EC 1.1.1.0
   NADPH + H+ + 6-methyl-3-oxo-octanoyl-ACP => NADP + 6-methyl-3-hydroxy-octanoyl-ACP  (cytosol)

128. 6-methyl-3-hydroxy-octanoyl-ACP hydro-lyase, EC 4.2.1.0
   6-methyl-3-hydroxy-octanoyl-ACP => H2O + 6-methyl-trans-oct-2-enoyl-ACP  (cytosol)

129. 6-methyl-trans-oct-2-enoyl-ACP:NAD+ oxidoreductase (A-specific), EC 1.3.1.0
   NADH + H+ + 6-methyl-trans-oct-2-enoyl-ACP => NAD + 6-methyl-octanoyl-ACP  (cytosol)
   Genes: 1590_._167_._peg_._2342

130. 6-methyl-octanoyl-ACP:malonyl-[acyl-carrier-protein] C-acyltransferase (decarboxylating), EC 2.3.1.0
   Malonyl-acyl-carrierprotein- + 6-methyl-octanoyl-ACP => CO2 + ACP + 8-methyl-3-oxo-decanoyl-ACP  (cytosol)
   Genes: (1590_._167_._peg_._2071 or 1590_._167_._peg_._2352) and 1590_._167_._peg_._2348

131. 8-methyl-3-oxo-decanoyl-ACP:NADP+ oxidoreductase, EC 1.1.1.0
   NADPH + H+ + 8-methyl-3-oxo-decanoyl-ACP => NADP + 8-methyl-3-hydroxy-decanoyl-ACP  (cytosol)

132. 8-methyl-3-hydroxy-decanoyl-ACP hydro-lyase, EC 4.2.1.0
   8-methyl-3-hydroxy-decanoyl-ACP => H2O + 8-methyl-trans-dec-2-enoyl-ACP  (cytosol)

133. 8-methyl-trans-dec-2-enoyl-ACP:NAD+ oxidoreductase (A-specific), EC 1.3.1.0
   NADH + H+ + 8-methyl-trans-dec-2-enoyl-ACP => NAD + 8-methyl-decanoyl-ACP  (cytosol)
   Genes: 1590_._167_._peg_._2342

134. 8-methyl-decanoyl-ACP:malonyl-[acyl-carrier-protein] C-acyltransferase (decarboxylating), EC 2.3.1.0
   Malonyl-acyl-carrierprotein- + 8-methyl-decanoyl-ACP => CO2 + ACP + 10-methyl-3-oxo-dodecanoyl-ACP  (cytosol)
   Genes: (1590_._167_._peg_._2071 or 1590_._167_._peg_._2352) and 1590_._167_._peg_._2348

135. 10-methyl-3-oxo-dodecanoyl-ACP:NADP+ oxidoreductase, EC 1.1.1.0
   NADPH + H+ + 10-methyl-3-oxo-dodecanoyl-ACP => NADP + 10-methyl-3-hydroxy-dodecanoyl-ACP  (cytosol)

136. 10-methyl-3-hydroxy-dodecanoyl-ACP hydro-lyase, EC 4.2.1.0
   10-methyl-3-hydroxy-dodecanoyl-ACP => H2O + 10-methyl-trans-dodec-2-enoyl-ACP  (cytosol)

137. 10-methyl-trans-dodec-2-enoyl-ACP:NAD+ oxidoreductase (A-specific), EC 1.3.1.0
   NADH + H+ + 10-methyl-trans-dodec-2-enoyl-ACP => NAD + 10-methyl-dodecanoyl-ACP  (cytosol)
   Genes: 1590_._167_._peg_._2342

138. 10-methyl-dodecanoyl-ACP:malonyl-[acyl-carrier-protein] C-acyltransferase (decarboxylating), EC 2.3.1.0
   Malonyl-acyl-carrierprotein- + 10-methyl-dodecanoyl-ACP => CO2 + ACP + 12-methyl-3-oxo-tetra-decanoyl-ACP  (cytosol)
   Genes: (1590_._167_._peg_._2071 or 1590_._167_._peg_._2352) and 1590_._167_._peg_._2348

139. 12-methyl-3-oxo-tetra-decanoyl-ACP:NADP+ oxidoreductase, EC 1.1.1.0
   NADPH + H+ + 12-methyl-3-oxo-tetra-decanoyl-ACP => NADP + 12-methyl-3-hydroxy-tetra-decanoyl-ACP  (cytosol)

140. 12-methyl-3-hydroxy-tetra-decanoyl-ACP hydro-lyase, EC 4.2.1.0
   12-methyl-3-hydroxy-tetra-decanoyl-ACP => H2O + 12-methyl-trans-tetra-dec-2-enoyl-ACP  (cytosol)

141. 12-methyl-trans-tetra-dec-2-enoyl-ACP:NAD+ oxidoreductase (A-specific), EC 1.3.1.0
   NADH + H+ + 12-methyl-trans-tetra-dec-2-enoyl-ACP => NAD + 12-methyl-tetra-decanoyl-ACP  (cytosol)
   Genes: 1590_._167_._peg_._2342

142. 12-methyl-tetra-decanoyl-ACP:malonyl-[acyl-carrier-protein] C-acyltransferase (decarboxylating), EC 2.3.1.0
   Malonyl-acyl-carrierprotein- + 12-methyl-tetra-decanoyl-ACP => CO2 + ACP + 14-methyl-3-oxo-hexa-decanoyl-ACP  (cytosol)
   Genes: (1590_._167_._peg_._2071 or 1590_._167_._peg_._2352) and 1590_._167_._peg_._2348